A KEGG organism pathway
Organism: Sphingopyxis sp. 113P3 (Prokaryotes > Bacteria > Alphaproteobacteria > Sphingopyxis)
Genes are placed on KEGG's reference pathway by orthology. The organism may not use every step.

## Reactions
Phosphonoacetaldehyde => Acetaldehyde. Phosphonoacetaldehyde + H2O <=> Acetaldehyde + Orthophosphate (R00747, EC 3.11.1.1). Catalysed by phosphonoacetaldehyde hydrolase: LH20_01285.
alpha-D-Ribose 1,2-cyclic phosphate 5-phosphate => D-Ribose 1,5-bisphosphate. alpha-D-Ribose 1,2-cyclic phosphate 5-phosphate + H2O <=> D-Ribose 1,5-bisphosphate (R10205, EC 3.1.4.55). Catalysed by phosphoribosyl 1,2-cyclic phosphate phosphodiesterase: LH20_11900.
N-Monomethyl-2-aminoethylphosphonate => Phosphonoacetaldehyde. N-Monomethyl-2-aminoethylphosphonate + Oxygen + H2O <=> Phosphonoacetaldehyde + Methylamine + Hydrogen peroxide (R13384, EC 1.5.3.27). Catalysed by 2-(methylaminoethyl)phosphonate oxidase: LH20_01290.
2-Aminoethylphosphonate => Phosphonoacetaldehyde. 2-Aminoethylphosphonate + Oxygen + H2O <=> Phosphonoacetaldehyde + Ammonia + Hydrogen peroxide (R13389, EC 1.5.3.27). Catalysed by 2-(methylaminoethyl)phosphonate oxidase: LH20_01290.

The pathway described above: Phosphonate and phosphinate metabolism - Sphingopyxis sp. 113P3
KEGG pathway sphp00440
Class: Metabolism > Metabolism of other amino acids

Natural products containing carbon-phosphorous bonds, so-called C-P compounds, are derivatives of phosphonate and phosphinate with substitution of alkyl group for hydrogen of phosphorus-hydrogen bonds. C-P compounds have been found in many organisms, but only protists and bacteria, mostly Actinobacteria, have biosynthetic capacity. A common reaction in the biosynthetic pathway is C-P bond forming reaction from phosphoenolpyruvate (PEP) to phosphonopyruvate (PnPy) catalyzed by PEP phosphomutase. 2-Aminoethylphosphonate (AEP) is the most abundant C-P compound in the natural world. AEP derivatives include phosphonoprotein, phosphonoglycan, and phosphonolipid. Other known C-P compounds are bioactive substances used in medicine (antibiotics) and agriculture (herbicide) such as fosfomycin, FR-33289, rhizocticin, and bialaphos.
